One subsystem of SRR9220463.asm1 (Gibbons-Lab/2021_microbiome_course_data), a genome-scale metabolic model of an organism or community that the file does not name: 7 reactions and 12 genes.
The model file names no subsystems; reactions are grouped by the subsystem or pathway that their identifiers have in BiGG, VMH, KEGG or MetaCyc, so a group may be only a fragment of its pathway.

- 3-Hydroxypropanal + H+ + NADH ⇌ 1,3-Propanediol + NAD+ in the cytosol. 1,3-propanediol dehydrogenase (EC 1.1.1.202), encoded by k141_209_45.
- FAD + Glycerol 3-phosphate ⇌ Dihydroxyacetone phosphate + FADH2 in the cytosol. Glycerol-3-phosphate dehydrogenase (FAD) (EC 1.1.5.3, 1.1.99.5), encoded by k141_75_131.
- Butanoyl-CoA ⇌ Isobutyryl-CoA in the cytosol. Isobutyryl-CoA mutase (EC 5.4.99.13), encoded by k141_254_67.
- Myo-Inositol + NAD+ → 2-Inosose + H+ + NADH in the cytosol. Inositol 2-dehydrogenase (EC 1.1.1.18), encoded by k141_258_13.
- Acetoacetate + Succinyl-CoA ⇌ Acetoacetyl-CoA + Succinate in the cytosol. 3-oxoacid CoA-transferase (Succinyl-CoA: acetoacetate) (EC 2.8.3.5), encoded by k141_240_29 or k141_254_64 or (k141_240_29 and k141_240_30).
- 2 H+ [periplasm] + Menaquinone 8 [cytosol] + Succinate [cytosol] → Fumarate [cytosol] + 2 H+ [cytosol] + Menaquinol 8 [cytosol]. Fumarate reductase / succinate dehydrogenase (irreversible) (periplasmic, membrane potential dissipating), encoded by k141_211_29.
- ATP + Phosphate + Pyruvate → AMP + H+ + Phosphoenolpyruvate + Diphosphate in the cytosol. Pyruvate,phosphate dikinase. (EC 2.7.9.1), encoded by k141_186_106 or k141_186_83 or k141_254_172 or k141_258_92.

Genes: k141_209_45, k141_211_29, k141_75_131, k141_254_67, k141_258_13, k141_240_29, k141_254_64, k141_240_30, k141_186_106, k141_186_83, k141_254_172, k141_258_92

Subsystem: Central Metabolism